Organism: Bos taurus
Category: Metabolic

Description
A triglyceride (TG, triacylglycerol, TAG, or triacylglyceride) is an ester derived from glycerol and three fatty acids. Triglycerides are the main constituents of body fat in humans and other animals, as well as vegetable fat. They are also present in the blood to enable the bidirectional transference of adipose fat and blood glucose from the liver, and are a major component of human skin oils (Wikipedia). De novo biosynthesis of triglycerides is also known as the phosphatidic acid pathway, and it is mainly associated with the liver and adipose tissue. All membrane-localized enzymes are coloured dark green in the image. First, dihydroxyacetone phosphate (or glycerone phosphate) from glycolysis is used by the cytosolic enzyme glycerol-3-phosphate dehydrogenase [NAD(+)] to synthesize sn-glycerol 3-phosphate. Second, the mitochondrial outer membrane enzyme glycerol-3-phosphate acyltransferase esterifies an acyl-group to the sn-1 position of sn-glycerol 3-phosphate to form 1-acyl-sn-glycerol 3-phosphate (lysophosphatidic acid or LPA). The next three steps are localized to the endoplasmic reticulum membrane. The enzyme 1-acyl-sn-glycerol-3-phosphate acyltransferase converts LPA into phosphatidic acid (1,2-diacyl-sn-glycerol 3-phosphate) by esterifying an acyl-group to the sn-2 position of the glycerol backbone. Next, magnesium-dependent phosphatidate phosphatase catalyzes the conversion of phosphatidic acid into diacylglycerol. Last, the enzyme diacylglycerol O-acyltransferase synthesizes triacylglycerol from diacylglycerol and a fatty acyl-CoA.

Reactions and transport
1. NADH + Dihydroxyacetone phosphate + Hydrogen Ion => NAD + Glycerol 3-phosphate; enzyme: Glycerol-3-phosphate dehydrogenase [NAD(+)], cytoplasmic (GPD1)
2. Eicosanoyl-CoA + Glycerol 3-phosphate => Coenzyme A + LPA(20:0/0:0); enzyme: Dihydroxyacetone phosphate acyltransferase (GNPAT)
3. Transport: LPA(20:0/0:0) [Mitochondrial Outer Membrane] => LPA(20:0/0:0) [Endoplasmic Reticulum Membrane]
4. LPA(20:0/0:0) + Arachidonyl-CoA => Coenzyme A + PA(20:0/20:4(5Z,8Z,11Z,14Z)); enzyme: 1-acyl-sn-glycerol-3-phosphate acyltransferase alpha (AGPAT1)
5. Water + PA(20:0/20:4(5Z,8Z,11Z,14Z)) => DG(20:0/20:4(5Z,8Z,11Z,14Z)/0:0) + Phosphate; enzyme: Lipin 1 (LPIN1)
6. DG(20:0/20:4(5Z,8Z,11Z,14Z)/0:0) + Adrenoyl-CoA => Coenzyme A + TG(20:0/20:4(5Z,8Z,11Z,14Z)/22:4(7Z,10Z,13Z,16Z)); enzyme: Diacylglycerol O-acyltransferase 1 (DGAT1)

Linked pathways
Glycolysis via Dihydroxyacetone phosphate

Proteins
Glycerol-3-phosphate dehydrogenase [NAD(+)], cytoplasmic (GPD1, Q5EA88); Dihydroxyacetone phosphate acyltransferase (GNPAT, A4IF87); Lipin 1 (LPIN1, E1BPE8); Diacylglycerol O-acyltransferase 1 (DGAT1, Q8MK44); 1-acyl-sn-glycerol-3-phosphate acyltransferase alpha (AGPAT1, Q95JH2)

Metabolites
Adrenoyl-CoA; Arachidonyl-CoA; Coenzyme A; DG(20:0/20:4(5Z,8Z,11Z,14Z)/0:0); Dihydroxyacetone phosphate; Eicosanoyl-CoA; Glycerol 3-phosphate; Hydrogen Ion; LPA(20:0/0:0); NAD; NADH; PA(20:0/20:4(5Z,8Z,11Z,14Z)); Phosphate; TG(20:0/20:4(5Z,8Z,11Z,14Z)/22:4(7Z,10Z,13Z,16Z)); Water

Pathway: De Novo Triacylglycerol Biosynthesis TG(20:0/20:4(5Z,8Z,11Z,14Z)/22:4(7Z,10Z,13Z,16Z)) (SMP0076263, PW077279)